SRR9274897.asm1 (Gibbons-Lab/2021_microbiome_course_data): Xylan Metabolism
Organism: an organism or community that the file does not name
4 reactions and 2 genes.
The model file names no subsystems; reactions are grouped by the subsystem or pathway that their identifiers have in BiGG, VMH, KEGG or MetaCyc, so a group may be only a fragment of its pathway.

1. Alpha-glucuronidase, de-branching xylan
   H2O + Xylan (4 backbone units, 1 glcur side chain) <-> D-Glucuronate + Xylotetraose  (cytosol)

2. Exo-xylosidase
   3 H2O + Xylotetraose <-> 4 D-Xylose  (cytosol)
   Genes: k141_167_193 or k141_52_93

3. Exo-xylosidase
   2 H2O + Xylotriose <-> 3 D-Xylose  (cytosol)
   Genes: k141_167_193 or k141_52_93

4. Exo-xylosidase
   H2O + Xylobiose <-> 2 D-Xylose  (cytosol)
   Genes: k141_167_193 or k141_52_93